Benzoate degradation in Myxococcus fulvus (strain ATCC BAA-855 / HW-1)
Subsystem of Path2Models BMID000000142005, a genome-scale metabolic model of Myxococcus fulvus (strain ATCC BAA-855 / HW-1). It holds 12 reactions and 36 genes.
The model assigns no subsystems; reactions are grouped by the KEGG pathway of their KEGG reaction, so a group may be only a fragment of its pathway. Arrows are two-way because the pipeline did not curate directions.

1. (S)-3-Hydroxybutanoyl-CoA hydro-lyase (MNXR1863_i), EC 4.2.1.-, 4.2.1.116, 4.2.1.17, 4.2.1.55
   H2O + crotonoyl-CoA(4-) <-> (S)-3-hydroxybutanoyl-CoA(4-)  (intracellular)
   Genes: LILAB_11490 or LILAB_17050 or LILAB_17935 or LILAB_21190 or LILAB_34685 or LILAB_27190 or MetaCyc_GJEO_2116_MONOMER or MetaCyc_GJEO_2284_MONOMER or MetaCyc_GJEO_2688_MONOMER or MetaCyc_GJEO_4235_MONOMER or MetaCyc_GJEO_4251_MONOMER or MetaCyc_GJEO_5398_MONOMER or MetaCyc_GJEO_5444_MONOMER or MetaCyc_GJEO_7109_MONOMER

2. (S)-3-Hydroxybutanoyl-CoA:NADP+ oxidoreductase (MNXR5688_i), EC 1.1.1.157, 1.1.1.35
   H(+) + acetoacetyl-CoA(4-) + NADPH <-> (S)-3-hydroxybutanoyl-CoA(4-) + NADP(+)  (intracellular)
   Genes: LILAB_27195 or LILAB_34095 or LILAB_11490 or LILAB_33645 or LILAB_34685

3. Acetyl-CoA:acetyl-CoA C-acetyltransferase (MNXR341_i), EC 2.3.1.16, 2.3.1.9
   CoA + acetoacetyl-CoA(4-) <-> 2 acetyl-CoA(4-)  (intracellular)
   Genes: LILAB_11485 or LILAB_27155

4. Succinyl-CoA:acetyl-CoA C-acyltransferase (MNXR209_i), EC 2.3.1.-, 2.3.1.16, 2.3.1.174
   CoA + 3-oxoadipyl-CoA(5-) <-> acetyl-CoA(4-) + succinyl-CoA(5-)  (intracellular)
   Genes: LILAB_16875

5. acetaldehyde:NAD+ oxidoreductase (CoA-acetylating) (MNXR353_i), EC 1.2.1.10
   H(+) + NADH(2-) + acetyl-CoA(4-) <-> CoA + acetaldehyde + NAD(+)  (intracellular)
   Genes: MetaCyc_GJEO_1130_MONOMER or MetaCyc_GJEO_1131_MONOMER or MetaCyc_GJEO_1154_MONOMER or MetaCyc_GJEO_2292_MONOMER or MetaCyc_GJEO_2893_MONOMER or MetaCyc_GJEO_3188_MONOMER or MetaCyc_GJEO_3862_MONOMER or MetaCyc_GJEO_4391_MONOMER or MetaCyc_GJEO_6635_MONOMER

6. benzene,NADH:oxygene 1,2-oxidoreductase (MNXR7517_i), EC 1.14.12.3
   H(+) + NADH(2-) + benzene + dioxygen <-> cis-1,2-dihydrobenzene-1,2-diol + NAD(+)  (intracellular)
   Genes: LILAB_21545

7. 2-Hydroxymuconate semialdehyde:NAD+ 6-oxidoreductase (MNXR55632_i), EC 1.2.1.-, 1.2.1.32, 1.2.1.85
   2-Hydroxymuconate semialdehyde + H2O + NAD(+) <-> H(+) + NADH(2-) + (3E)-2-oxohex-3-enedioate  (intracellular)
   Genes: LILAB_04105

8. 4-Oxalocrotonate carboxy-lyase (MNXR59375_i), EC 4.1.1.77
   H(+) + (3E)-2-oxohex-3-enedioate <-> CO(2) + 2-Hydroxy-2,4-pentadienoate  (intracellular)
   Genes: MetaCyc_GJEO_809_MONOMER

9. 4-Carboxymuconolactone carboxy-lyase (MNXR228_i), EC 4.1.1.44
   H(+) + 2-(carboxylatomethyl)-5-oxo-2,5-dihydro-2-furoate(2-) <-> CO(2) + 5-oxo-4,5-dihydro-2-furylacetate  (intracellular)

10. 4-carboxymethylbut-3-en-4-olide enol-lactonohydrolase (MNXR4008_i), EC 3.1.1.24
   H2O + 5-oxo-4,5-dihydro-2-furylacetate <-> H(+) + 3-oxoadipate  (intracellular)
   Genes: LILAB_08135 or MetaCyc_GJEO_1615_MONOMER

11. 2-Carboxy-2,5-dihydro-5-oxofuran-2-acetate lyase (decyclizing) (MNXR3655_i), EC 5.5.1.2
   H(+) + 3-carboxy-cis,cis-muconate(3-) <-> 2-(carboxylatomethyl)-5-oxo-2,5-dihydro-2-furoate(2-)  (intracellular)
   Genes: MetaCyc_GJEO_3631_MONOMER

12. Protocatechuate:oxygen 3,4-oxidoreductase (decyclizing) (MNXR4119_i), EC 1.13.11.3
   2 H(+) + 3-carboxy-cis,cis-muconate(3-) <-> 3,4-dihydroxybenzoate + dioxygen  (intracellular)
   Genes: MetaCyc_GJEO_5321_MONOMER